One subsystem of GCA_900200035.1 (dienerlab/2026_strain_course), a genome-scale metabolic model of an organism or community that the file does not name: 5 reactions and 3 genes.

reaction | equation | compartment | EC | gene rule | PMID
(R)-4'-Phosphopantothenate:L-cysteine ligase | CTP + L-Cysteine + 4-phosphopantothenate -> PPi + 2 H+ + CMP + (R)-4'-Phosphopantothenoyl-L-cysteine | cytosol | 6.3.2.5 | FZTC01000053_1_75 | -
N-[(R)-4'-Phosphopantothenoyl]-L-cysteine carboxy-lyase | H+ + (R)-4'-Phosphopantothenoyl-L-cysteine -> CO2 + Phosphopantetheine | cytosol | 4.1.1.36 | FZTC01000053_1_75 | -
ATP:pantetheine-4'-phosphate adenylyltransferase | ATP + Phosphopantetheine <-> PPi + Dephospho-CoA | cytosol | 2.7.7.3 | FZTC01000053_1_66 | -
ATP:dephospho-CoA 3'-phosphotransferase | ATP + Dephospho-CoA -> H+ + ADP + CoA | cytosol | 2.7.1.24 | FZTC01000014_1_258 | -
(R)-4'-Phosphopantothenate:L-cysteine ligase | ATP + L-Cysteine + 4-phosphopantothenate -> PPi + 2 H+ + AMP + (R)-4'-Phosphopantothenoyl-L-cysteine | cytosol | 6.3.2.5 | FZTC01000053_1_75 | -

Genes: FZTC01000014_1_258, FZTC01000053_1_66, FZTC01000053_1_75

Subsystem: coenzyme A biosynthesis I (prokaryotic)